Citric Acid Cycle in an organism or community that the file does not name
Subsystem of 262 (emmaatlls/git_repository_emma), a genome-scale metabolic model of an organism or community that the file does not name. It holds 11 reactions and 18 genes.
The model file names no subsystems; reactions are grouped by the subsystem or pathway that their identifiers have in BiGG, VMH, KEGG or MetaCyc, so a group may be only a fragment of its pathway.

- CoA + S Succinyldihydrolipoamide => Dihydrolipoamide + Succinyl-CoA in the cytosol. Oxoglutarate dehydrogenase (dihydrolipoamide S-succinyltransferase) (EC 2.3.1.61), encoded by HEJEAJ_01291.
- ATP + CoA + Succinate <=> ADP + Phosphate + Succinyl-CoA in the cytosol. Succinyl-CoA synthetase (ADP-forming) (EC 6.2.1.5), encoded by HEJEAJ_00527 or HEJEAJ_02554 or (HEJEAJ_02554 and HEJEAJ_02555).
- Fumarate + H2O <=> L-Malate in the cytosol. Fumarase (EC 4.2.1.2), encoded by HEJEAJ_01298 or HEJEAJ_01808.
- L-Malate + NAD+ <=> H+ + NADH + Oxaloacetate in the cytosol. Malate dehydrogenase (EC 1.1.1.299, 1.1.1.37), encoded by HEJEAJ_02260.
- Acetyl-CoA + H2O + Oxaloacetate => Citrate + CoA + H+ in the cytosol. Citrate synthase (EC 2.3.3.1, 2.3.3.16, 2.3.3.3), encoded by HEJEAJ_02257 or HEJEAJ_02673.
- Citrate <=> Isocitrate in the cytosol. Aconitate hydratase (EC 4.2.1.3), encoded by HEJEAJ_01399 or HEJEAJ_01402 or HEJEAJ_03345.
- Cis-Aconitate + H2O <=> Isocitrate in the cytosol. Aconitase (half-reaction B, Isocitrate hydro-lyase) (EC 4.2.1.3), encoded by HEJEAJ_01399 or HEJEAJ_01402.
- Isocitrate + NADP+ <=> 2-Oxoglutarate + CO2 + NADPH in the cytosol. Isocitrate dehydrogenase (NADP) (EC 1.1.1.42), encoded by HEJEAJ_00959 or HEJEAJ_03292.
- 2-Oxoglutarate + CoA + NAD+ => CO2 + NADH + Succinyl-CoA in the cytosol. 2-Oxogluterate dehydrogenase (EC 1.2.1.52, 1.2.4.2, 1.8.1.4, 2.3.1.61), encoded by (HEJEAJ_01290 and HEJEAJ_01291 and HEJEAJ_01292) or (HEJEAJ_01291 and HEJEAJ_01292 and HEJEAJ_03047).
- Citrate <=> Cis-Aconitate + H2O in the cytosol. Aconitase (half-reaction A, Citrate hydro-lyase) (EC 4.2.1.3), encoded by HEJEAJ_01399 or HEJEAJ_01402.
- Citrate => Acetate + Oxaloacetate in the cytosol. Citrate lyase (EC 4.1.3.6), encoded by HEJEAJ_00236.

Genes: HEJEAJ_01399, HEJEAJ_01402, HEJEAJ_03345, HEJEAJ_01290, HEJEAJ_01291, HEJEAJ_01292, HEJEAJ_03047, HEJEAJ_00236, HEJEAJ_02257, HEJEAJ_02673, HEJEAJ_01298, HEJEAJ_01808, HEJEAJ_00959, HEJEAJ_03292, HEJEAJ_02260, HEJEAJ_00527, HEJEAJ_02554, HEJEAJ_02555